# Polyketide sugar unit biosynthesis - Streptococcus suis S735 (serotype 2)
KEGG pathway sup00523
Organism: Streptococcus suis S735 (serotype 2) (Prokaryotes > Bacteria > Bacilli > Streptococcus)
The steps and any description are KEGG's general ones. This genome's genes are matched to them by orthology.
Class: Metabolism > Metabolism of terpenoids and polyketides

dTDP-L-Rha biosynthesis, Glc-1P => dTDP-L-Rha (module M00793, complete in this genome)
Step 1: D-Glucose 1-phosphate => dTDP-glucose. dTTP + D-Glucose 1-phosphate <=> Diphosphate + dTDP-glucose (R02328, EC 2.7.7.24). Catalysed by glucose-1-phosphate thymidylyltransferase: YYK_05400.
Step 2: dTDP-glucose => dTDP-4-oxo-6-deoxy-D-glucose. dTDP-glucose <=> dTDP-4-oxo-6-deoxy-D-glucose + H2O (R06513, EC 4.2.1.46). Catalysed by dTDP-glucose 4,6-dehydratase: YYK_05385.
Step 3: dTDP-4-oxo-6-deoxy-D-glucose <=> dTDP-4-dehydro-beta-L-rhamnose (R06514, EC 5.1.3.13). Catalysed by dTDP-4-dehydrorhamnose 3,5-epimerase: YYK_05395.
Step 4: dTDP-4-dehydro-beta-L-rhamnose => dTDP-L-rhamnose. dTDP-L-rhamnose + NADP+ <=> dTDP-4-dehydro-beta-L-rhamnose + NADPH + H+ (R02777, EC 1.1.1.133). Catalysed by dTDP-4-dehydrorhamnose reductase: YYK_05380.

Compounds on the reference map, across all species
D-Glucose 1-phosphate; dTDP-4-dehydro-beta-L-rhamnose; dTDP-glucose; dTDP-6-deoxy-beta-L-talose; dTDP-L-rhamnose; dTDP-4-amino-4,6-dideoxy-D-glucose; dTDP-D-glucuronate; dTDP-3,4-dioxo-2,6-dideoxy-D-glucose; dTDP-D-fucose; dTDP-4-dimethylamino-4,6-dideoxy-5-C-methyl-D-allose; dTDP-4-oxo-5-C-methyl-L-rhamnose; dTDP-4-amino-4,6-dideoxy-5-C-methyl-D-allose; dTDP-4-oxo-6-deoxy-D-glucose; dTDP-3-oxo-6-deoxy-D-glucose; dTDP-3-oxo-4,6-dideoxy-D-glucose; dTDP-3-amino-3,4,6-trideoxy-D-glucose; dTDP-D-desosamine; dTDP-6-deoxy-D-allose; dTDP-3-methyl-4-oxo-2,6-dideoxy-L-allose; dTDP-L-mycarose; Maltol; dTDP-L-megosamine; dTDP-L-olivose; dTDP-L-oleandrose; dTDP-4-oxo-2,6-dideoxy-D-glucose; dTDP-3-amino-3,6-dideoxy-D-glucose; dTDP-4-oxo-6-deoxy-D-allose; dTDP-4-oxo-2,6-dideoxy-L-mannose; dTDP-4-oxo-2,6-dideoxy-D-allose; dTDP-D-mycaminose; dTDP-3-amino-2,3,6-trideoxy-4-keto-D-glucose; dTDP-5-dimethyl-L-lyxose; dTDP-3-oxo-2,6-dideoxy-D-glucose; dTDP-2,6-dideoxy-D-kanosamine; dTDP-D-angolosamine; dTDP-4-oxo-2,3,6-trideoxy-D-glucose; dTDP-4-amino-2,3,4,6-tetradeoxy-D-glucose; dTDP-D-forosamine; dTDP-3-methyl-4-oxo-2,6-dideoxy-D-glucose; dTDP-3-amino-3,6-dideoxy-alpha-D-galactopyranose; dTDP-3-dimethylamino-3,6-dideoxy-alpha-D-galactopyranose; dTDP-3-dehydro-6-deoxy-alpha-D-galactopyranose; dTDP-3-acetamido-3,6-dideoxy-alpha-D-galactopyranose; dTDP-alpha-D-fucofuranose; dTDP-3-O-methyl-4-oxo-2,6-dideoxy-L-mannose; dTDP-3-N,N-dimethylamino-2,3,6-trideoxy-4-keto-D-glucose; dTDP-3-N,N-dimethylamino-4-oxo-2,3,6-trideoxy-L-allose; dTDP-4-hydroxyamino-4,6-dideoxy-alpha-D-glucose; dTDP-4-deoxy-4-thio-alpha-D-digitoxose; dTDP-3-O-methyl-beta-L-rhamnose; dTDP-4-oxo-alpha-D-xylose; dTDP-4-oxo-2-deoxy-alpha-D-pentos-2-ene; dTDP-4-oxo-2-deoxy-beta-L-xylose; dTDP-4-amino-2,4-dideoxy-beta-L-xylose; dTDP-4-methylamino-2,4-dideoxy-beta-L-xylose; dTDP-4-ethylamino-3-O-methyl-2,4-dideoxy-L-threo-pentopyranose; dTDP-3-methyl-4-oxo-alpha-D-ribopyranose; dTDP-madurosamine

Modules complete in this genome
- dTDP-L-Rha biosynthesis, Glc-1P => dTDP-L-Rha (M00793)

Related pathways
- Novobiocin biosynthesis; Amino sugar and nucleotide sugar metabolism; Streptomycin biosynthesis
